Organism: Mus musculus
Category: Metabolic
Propagated by homology from PW035476

Description
A triglyceride (TG, triacylglycerol, TAG, or triacylglyceride) is an ester derived from glycerol and three fatty acids. Triglycerides are the main constituents of body fat in humans and other animals, as well as vegetable fat. They are also present in the blood to enable the bidirectional transference of adipose fat and blood glucose from the liver, and are a major component of human skin oils. (Wikipedia) De novo biosynthesis of triglycerides is also known as the phosphatidic acid pathway, and it is mainly associated with the liver and adipose tissue. All membrane-localized enzymes are coloured dark green in the image. First, dihydroxyacetone phosphate (or glycerone phosphate) from glycolysis is used by the cytosolic enzyme glycerol-3-phosphate dehydrogenase [NAD(+)] to synthesize sn-glycerol 3-phosphate. Second, the mitochondrial outer membrane enzyme glycerol-3-phosphate acyltransferase esterifies an acyl-group to the sn-1 position of sn-glycerol 3-phosphate to form 1-acyl-sn-glycerol 3-phosphate (lysophosphatidic acid or LPA). The next three steps are localized to the endoplasmic reticulum membrane. The enzyme 1-acyl-sn-glycerol-3-phosphate acyltransferase converts LPA into phosphatidic acid (1,2-diacyl-sn-glycerol 3-phosphate) by esterifying an acyl-group to the sn-2 position of the glycerol backbone. Next, magnesium-dependent phosphatidate phosphatase catalyzes the conversion of phosphatidic acid into diacylglycerol. Last, the enzyme diacylglycerol O-acyltransferase synthesizes triacylglycerol from diacylglycerol and a fatty acyl-CoA.

Reactions among these elements
1. Dihydroxyacetone phosphate + NADH => Glycerol 3-phosphate + NAD; catalysed by Glycerol-3-phosphate dehydrogenase [NAD(+)], cytoplasmic (Gpd1)
2. Eicosadienoyl-CoA + Glycerol 3-phosphate => Coenzyme A + LysoPA(20:2(11Z,14Z)/0:0); catalysed by Glycerol-3-phosphate acyltransferase (Gpam)
3. LysoPA(20:2(11Z,14Z)/0:0) + Stearoyl-CoA => Coenzyme A + PA(20:2(11Z,14Z)/18:0); catalysed by 1-Acyl-sn-glycerol-3-phosphate acyltransferase
4. PA(20:2(11Z,14Z)/18:0) + Water => DG(20:2(11Z,14Z)/18:0/0:0) + Phosphate; catalysed by Phosphatidate phosphatase
5. DG(20:2(11Z,14Z)/18:0/0:0) + Eicosapentaenoyl-CoA => TG(20:2(11Z,14Z)/18:0/20:5(5Z,8Z,11Z,14Z,17Z)) + Coenzyme A; catalysed by Diacylglycerol O-acyltransferase

Proteins
Glycerol-3-phosphate dehydrogenase [NAD(+)], cytoplasmic (Gpd1, P13707); Glycerol-3-phosphate dehydrogenase [NAD(+)], cytoplasmic (Gpd1, Q5DTS5); Glycerol-3-phosphate acyltransferase; 1-acyl-sn-glycerol-3-phosphate acyltransferase

Genes in the diagram
Gpam, Agpat1, Lpin1, Dgat1

Metabolites
Coenzyme A; DG(20:2(11Z,14Z)/18:0/0:0); Dihydroxyacetone phosphate; Eicosadienoyl-CoA; Eicosapentaenoyl-CoA; Glycerol 3-phosphate; Hydrogen Ion; LysoPA(20:2(11Z,14Z)/0:0); NAD; NADH; PA(20:2(11Z,14Z)/18:0); Phosphate; Stearoyl-CoA; TG(20:2(11Z,14Z)/18:0/20:5(5Z,8Z,11Z,14Z,17Z)); Water

Pathway: De Novo Triacylglycerol Biosynthesis TG(20:2(11Z,14Z)/18:0/20:5(5Z,8Z,11Z,14Z,17Z)) (PW142725)